AGORA2 Blautia nov ERR2230064, a genome-scale metabolic model of Blautia nov ERR2230064: subsystems with one or two reactions

Butanoate metabolism
1. Acetyl-CoA:acetoacetyl-CoA transferase, reversible, EC 2.8.3.8
   Acetoacetyl-CoA + Acetate <=> Acetoacetate + Acetyl-CoA  (cytosol)
   Genes: ERR2230064.contigs.RAST.CDS.1195 and unknown gene
2. Acetyl-CoA:butyrate-CoA transferase, reversible, EC 2.8.3.8
   Acetate + Butanoyl-CoA <=> Acetyl-CoA + Butyrate  (cytosol)
   Genes: ERR2230064.contigs.RAST.CDS.1195 and unknown gene

Fatty acid oxidation
1. Acetyl Coenzyme A Acp Transacylase, EC 2.3.1.38
   acyl carrier protein + Acetyl-CoA <=> Acetyl-ACP + CoA  (cytosol)
   Genes: ERR2230064.contigs.RAST.CDS.564 and ERR2230064.contigs.RAST.CDS.559
2. Malonyl Coenzyme A-Acp Transacylase, EC 2.3.1.85
   acyl carrier protein + Malonyl-CoA <=> CoA + Malonyl-[acyl-carrier protein]  (cytosol)
   Genes: ERR2230064.contigs.RAST.CDS.561

Glutathione metabolism
1. Alanyl Aminopeptidase (Cys-Gly), EC 3.4.11.1, 3.4.11.2, 3.4.11.23, 3.4.13.-, 3.4.13.18
   L-cysteinylglycine + H2O => L-cysteine + Glycine  (cytosol)
   Genes: ERR2230064.contigs.RAST.CDS.671 or ERR2230064.contigs.RAST.CDS.3211 or ERR2230064.contigs.RAST.CDS.1639
2. Gamma-glutamyltransferase, EC 2.3.2.2
   L-cysteinylglycine + L-glutamate => Reduced glutathione + H2O  (cytosol)

Benzoate degradation
1. 4-carboxymuconolactone decarboxylase, EC 4.1.1.44
   2-Carboxy-2,5-dihydro-5-oxofuran-2-acetate + H+ => 5-Oxo-4,5-dihydrofuran-2-acetate + CO2  (cytosol)
   Genes: ERR2230064.contigs.RAST.CDS.1568

Nucleotide sugar metabolism
1. Glucose-1-Phosphate Thymidylyltransferase, EC 2.7.7.24
   dTTP + D-Glucose 1-phosphate + H+ => dTDP-glucose(2-) + Diphosphate  (cytosol)
   Genes: ERR2230064.contigs.RAST.CDS.2200 or ERR2230064.contigs.RAST.CDS.425
2. DTDPglucose 4, 6-Dehydratase, EC 4.2.1.46
   dTDP-glucose(2-) => dTDP-4-dehydro-6-deoxy-alpha-D-glucose(2-) + H2O  (cytosol)
   Genes: ERR2230064.contigs.RAST.CDS.427 or ERR2230064.contigs.RAST.CDS.583 or ERR2230064.contigs.RAST.CDS.2199 or ERR2230064.contigs.RAST.CDS.2321

Lipopolysaccharide biosynthesis
1. Glucosyltransferase IV, reversible, EC 2.4.1.-
   phosphate + Sucrose <=> D-Fructose + D-Glucose 1-phosphate  (cytosol)
   Genes: ERR2230064.contigs.RAST.CDS.1669
2. dTDP-4-dehydrorhamnose reductase, reversible, EC 1.1.1.133
   dTDP-4-dehydro-6-deoxy-L-mannose(2-) + H+ + NADPH <=> dTDP-L-rhamnose + NADP+  (cytosol)
   Genes: ERR2230064.contigs.RAST.CDS.1875 or ERR2230064.contigs.RAST.CDS.418 or ERR2230064.contigs.RAST.CDS.2198

tRNA Charging
1. glutamyl-tRNA reductase, EC 1.2.1.70
   L-Glutamyl-tRNA(Glu) + H+ + NADPH => L-Glutamate 1-semialdehyde + NADP+ + tRNA (Glu)  (cytosol)
   Genes: ERR2230064.contigs.RAST.CDS.3060
2. Glutamyl-tRNA synthetase, EC 6.1.1.17
   ATP + L-glutamate + tRNA (Glu) => AMP + L-Glutamyl-tRNA(Glu) + Diphosphate  (cytosol)
   Genes: ERR2230064.contigs.RAST.CDS.1705

Tetrahydrobiopterin metabolism
1. GTP Cyclohydrolase I, EC 3.5.4.16
   GTP + H2O => 7,8-dihydroneopterin 3-triphosphate(4-) + Formate + H+  (cytosol)
   Genes: ERR2230064.contigs.RAST.CDS.2787

Squalene and cholesterol synthesis
1. Isopentenyl-Diphosphate D-Isomerase, EC 5.3.3.2
   Isopentenyl diphosphate <=> Dimethylallyl diphosphate  (cytosol)
   Genes: ERR2230064.contigs.RAST.CDS.173

Oxidative phosphorylation
1. Inorganic Diphosphatase, EC 3.6.1.1
   H2O + Diphosphate => H+ + 2 phosphate  (cytosol)
   Genes: ERR2230064.contigs.RAST.CDS.1097

Others
1. NADPH protein-disulfide oxidoreductase
   NADP+ + Protein dithiol <=> H+ + NADPH + Protein disulfide  (cytosol)
   Genes: ERR2230064.contigs.RAST.CDS.448

Selenoamino acid metabolism
1. Selenophosphate Synthase, EC 2.7.9.3
   ATP + H2O + Selenide => AMP + phosphate + Selenophosphate  (cytosol)
   Genes: ERR2230064.contigs.RAST.CDS.2861

Naphthalene degradation
1. Acetyl-CoA:acetoacetyl-CoA transferase, alpha subunit (EC 2.8.3.8), EC 2.8.3.-
   Naphthyl-2-methyl-succinic acid + Succinyl-CoA <=> Naphthyl-2-methyl-succinyl-CoA + Succinate  (cytosol)
   Genes: unknown gene and ERR2230064.contigs.RAST.CDS.1195

ROS detoxification
1. hydrogen peroxide reductase (thioredoxin), EC 1.11.1.7
   Hydrogen peroxide + Reduced thioredoxin => 2 H2O + Oxidized thioredoxin  (cytosol)
   Genes: ERR2230064.contigs.RAST.CDS.3016 or ERR2230064.contigs.RAST.CDS.1005 or ERR2230064.contigs.RAST.CDS.1009 or ERR2230064.contigs.RAST.CDS.2680